Path2Models BMID000000141550: Glutathione metabolism
Organism: Carboxydothermus hydrogenoformans (strain Z-2901 / DSM 6008)
10 reactions and 7 genes.
The model assigns no subsystems; reactions are grouped by the KEGG pathway of their KEGG reaction, so a group may be only a fragment of its pathway. Arrows are two-way because the pipeline did not curate directions.

- H(+) + 5'-S-methyl-5'-thioadenosine + spermine(4+) <=> spermidine(3+) + S-adenosylmethioninaminium in the intracellular. S-adenosylmethioninamine:spermidine 3-aminopropyltransferase (EC 2.5.1.16, 2.5.1.22), encoded by CHY_1240 or CHY_1621. KEGG R02869.
- H(+) + spermidine(3+) + 5'-S-methyl-5'-thioadenosine <=> putrescine + S-adenosylmethioninaminium in the intracellular. S-adenosylmethioninamine:putrescine 3-aminopropyltransferase (EC 2.5.1.16), encoded by CHY_1240 or CHY_1621 or MetaCyc_GJCN_1239_MONOMER or MetaCyc_GJCN_1620_MONOMER. KEGG R01920.
- H(+) + 5'-S-methyl-5'-thioadenosine + aminopropylcadaverine <=> S-adenosylmethioninaminium + cadaverine in the intracellular. S-adenosylmethioninamine:cadaverine 3-aminopropyltransferase (EC 2.5.1.16), encoded by CHY_1240 or CHY_1621. KEGG R08359.
- CO(2) + 2-oxoglutarate + NADPH <=> NADP(+) + isocitrate(3-) in the intracellular. Isocitrate:NADP+ oxidoreductase (decarboxylating) (EC 1.1.1.42), encoded by CHY_1107. KEGG R00267.
- H(+) + 6-O-phosphono-D-glucono-1,5-lactone + NADPH <=> NADP(+) + beta-D-glucose 6-phosphate(2-) in the intracellular. D-glucose-6-phosphate:NADP+ 1-oxidoreductase (EC 1.1.1.49), no gene assigned. KEGG R00835, R02736.
- CO(2) + D-ribulose 5-phosphate(2-) + NADPH <=> 6-phosphonatooxy-D-gluconate + NADP(+) in the intracellular. 6-phospho-D-gluconate:NADP+ 2-oxidoreductase (decarboxylating) (EC 1.1.1.-, 1.1.1.44), no gene assigned. KEGG R01528.
- H(+) + an L-amino acid + 5-oxo-L-prolinate <=> 5-L-glutamyl amino acid in the intracellular. (5-L-Glutamyl)-L-amino-acid 5-glutamyltransferase (cyclizing) (EC 2.3.2.4), no gene assigned. KEGG R03749.
- H(+) + an L-amino acid + glutathione <=> 5-L-glutamyl amino acid + L-cysteinylglycine in the intracellular. glutathione:L-amino-acid 5-glutamyltransferase (EC 2.3.2.2), no gene assigned. KEGG R01262.
- H2O + L-cysteinylglycine <=> glycine + L-cysteine zwitterion in the intracellular. L-cysteinylglycine dipeptidase (EC 3.4.11.1, 3.4.11.2, 3.4.11.23, 3.4.13.-, 3.4.13.18, 3.4.13.3), no gene assigned. KEGG R00899.
- 2 H2O + ATP + 5-oxo-L-prolinate <=> H(+) + ADP + L-glutamate + phosphate in the intracellular. 5-oxo-L-proline amidohydrolase (ATP-hydrolysing) (EC 3.5.2.9), encoded by MetaCyc_GJCN_263_MONOMER or MetaCyc_GJCN_1336_MONOMER. KEGG R00251.

Genes: CHY_1240, CHY_1621, MetaCyc_GJCN_1239_MONOMER, MetaCyc_GJCN_1620_MONOMER, CHY_1107, MetaCyc_GJCN_263_MONOMER, MetaCyc_GJCN_1336_MONOMER